AGORA2 Escherichia coli p0305293 6: genome-scale metabolic model of Escherichia coli p0305293 6 (version 2.01)
AGORA2 reconstructs the metabolism of human-associated microbes: drafts from KBase/ModelSEED refined with the DEMETER pipeline (Heinken et al. 2023, PMID 36658342).

The model has 3207 reactions, 2624 metabolites and 918 genes. Metabolites by compartment: cytosol 1514, extracellular space 555, periplasm 555.

Subsystems (reactions, genes):
- Transport, periplasmatic: 1143, 0
- Exchange/demand reaction: 577, 106
- Glycerophospholipid metabolism: 190, 28
- Drug metabolism: 185, 4
- Fatty acid synthesis: 127, 10
- Nucleotide interconversion: 77, 47
- Cell wall biosynthesis: 46, 24
- Reactions with no subsystem: 36, 11
- Arginine and proline metabolism: 35, 30
- Glycolysis/gluconeogenesis: 33, 41
- Lipopolysaccharide biosynthesis: 30, 20
- Valine, leucine, and isoleucine metabolism: 29, 28
- Ubiquinone and other terpenoid-quinone biosynthesis: 28, 17
- Pentose phosphate pathway: 28, 22
- Phenylalanine metabolism: 27, 28
- Citric acid cycle: 25, 33
- Pyruvate metabolism: 24, 36
- Folate metabolism: 24, 19
- Pyrimidine synthesis: 23, 17
- Glycine, serine, alanine, and threonine metabolism: 22, 28
- Methionine and cysteine metabolism: 20, 21
- Vitamin B12 metabolism: 20, 11
- Starch and sucrose metabolism: 20, 14
- Peptide metabolism: 18, 8
- NAD metabolism: 18, 16
- Fructose and mannose metabolism: 18, 17
- Biotin metabolism: 17, 10
- Glyoxylate and dicarboxylate metabolism: 17, 25
- Tyrosine metabolism: 16, 16
- Pentose and glucuronate interconversions: 16, 16
- Terpenoid backbone biosynthesis: 16, 9
- Lysine metabolism: 15, 11
- Purine catabolism: 15, 16
- Vitamin B6 metabolism: 14, 15
- Thiamine metabolism: 14, 14
- Vitamin B2 metabolism: 14, 13
- Purine synthesis: 13, 12
- CoA synthesis: 12, 11
- Aminosugar metabolism: 12, 11
- Histidine metabolism: 12, 9
- Pyrimidine catabolism: 12, 7
- Propanoate metabolism: 11, 14
- Glutamate metabolism: 11, 18
- Tryptophan metabolism: 11, 12
- Galactose metabolism: 11, 11
- Fatty acid oxidation: 10, 7
- Alanine and aspartate metabolism: 10, 13
- Butanoate metabolism: 9, 8
- Heme synthesis: 9, 8
- Glutathione metabolism: 8, 13
- Sulfur metabolism: 8, 10
- Urea cycle: 7, 10
- Ascorbate and aldarate metabolism: 6, 4
- Nitrogen metabolism: 6, 3
- Unassigned: 5, 3
- Nucleotide salvage pathway: 4, 4
- Others: 4, 4
- Cholesterol metabolism: 4, 3
- Bile acid metabolism: 3, 0
- Tetrahydrobiopterin metabolism: 3, 2
- Plant polysaccharide degradation: 3, 1
- Inositol phosphate metabolism: 3, 1
- ROS detoxification: 3, 6
- Aminobenzoate degradation: 2, 2
- Beta-alanine metabolism: 2, 2
- Biosynthesis of siderophore group nonribosomal peptides: 2, 2
- Nucleotide sugar metabolism: 2, 6
- tRNA Charging: 2, 2
- Carbon fixation pathways in prokaryotes: 1, 2
- Benzoate degradation: 1, 0
- Transport, extracellular: 1, 0
- Heparan sulfate degradation: 1, 1
- Miscellaneous: 1, 2
- Squalene and cholesterol synthesis: 1, 1
- Oxidative phosphorylation: 1, 1
- Lipoate metabolism: 1, 2
- Selenoamino acid metabolism: 1, 1
- Naphthalene degradation: 1, 1